Pathway: Sulfur cycle - Schizosaccharomyces osmophilus (fission yeast)
KEGG pathway som01320
Organism: Schizosaccharomyces osmophilus (fission yeast) (Eukaryotes > Fungi > Ascomycetes > Schizosaccharomycetes)
The steps and any description are KEGG's general ones. This genome's genes are matched to them by orthology.
Only part of this genome's gene assignments is listed here.
Class: Pathway map

Sulfur is one of the six most common chemical elements CHNOPS that constitute living organisms. This map shows a biogeochemical cycle of sulfur compounds and how different microorganisms are responsible for chemical transformations under different environments including atmospheric, hydrospheric and lithospheric environments. Details of chemical reactions and responsible enzymes are shown in map00920 for Sulfur metabolism. Here chemical transformations are represented by KEGG modules, including sulfur reduction from elemental sulfur to hydrogen sulfide by sulfur-reducing bacteria and archaea, sulfide oxidation from hydrogen sulfide to elemental sulfur by sulfur-oxidizing phototrophs, sulfur oxidataion from thiosulfate to sulfate by sulfur-oxidizing chemotrophs, dissimilatory sulfate reduction by sulfate-reducing bacteria and archaea, and assimilatory sulfate reduction by both prokaryotes and eukaryotes excluding animals.

Assimilatory sulfate reduction, sulfate => H2S (module M00176, complete in this genome):
1. Sulfate => Adenylyl sulfate. ATP + Sulfate <=> Diphosphate + Adenylyl sulfate (R00529, EC 2.7.7.4). Catalysed by sulfate adenylyltransferase: sua1 (SOMG_00871).
2. Adenylyl sulfate => 3'-Phosphoadenylyl sulfate. ATP + Adenylyl sulfate <=> ADP + 3'-Phosphoadenylyl sulfate (R00509, EC 2.7.1.25). Catalysed by adenylylsulfate kinase: met14 (SOMG_03838).
3. 3'-Phosphoadenylyl sulfate => Sulfite. Thioredoxin + 3'-Phosphoadenylyl sulfate <=> Thioredoxin disulfide + Sulfite + Adenosine 3',5'-bisphosphate (R02021, EC 1.8.4.8). Catalysed by phosphoadenosine phosphosulfate reductase: met16 (SOMG_02781).
4. Sulfite => Hydrogen sulfide. Hydrogen sulfide + 3 NADP+ + 3 H2O <=> Sulfite + 3 NADPH + 3 H+ (R00858, EC 1.8.1.2). Catalysed by sulfite reductase (NADPH) flavoprotein alpha-component: met10 (SOMG_04808); sulfite reductase (NADPH) hemoprotein beta-component: sir1 (SOMG_01846).

Further reactions:
  Hydrogen sulfide => L-Cysteine. O-Acetyl-L-serine + Hydrogen sulfide <=> L-Cysteine + Acetate (R00897, EC 2.5.1.47). Catalysed by cysteine synthase: cys11 (SOMG_01483), cys12 (SOMG_01952); O-acetylhomoserine/O-acetylserine sulfhydrylase: met17 (SOMG_05019).

Modules complete in this genome:
  Assimilatory sulfate reduction, sulfate => H2S (M00176)
